Metabolic pathways - Bacteroides fragilis 638R (part 5 of 6)
KEGG pathway bfg01100
Organism: Bacteroides fragilis 638R (Prokaryotes > Bacteria > Bacteroidota > Bacteroides)
Derived from the reference map by orthology, which does not show that the pathway is active here.

## Further reactions
  Pyruvate <=> L-Cysteine. L-Cysteine + H2O <=> Hydrogen sulfide + Pyruvate + Ammonia (R00782, EC 4.4.1.13). Catalysed by cysteine-S-conjugate beta-lyase: patB, BF638R_2189.
  L-Cystine <=> Thiocysteine. L-Cystine + H2O <=> Pyruvate + Ammonia + Thiocysteine (R02408, EC 4.4.1.13). Catalysed by cysteine-S-conjugate beta-lyase: patB, BF638R_2189.
  L-Cysteate <=> 3-Sulfopyruvate. L-Cysteate + 2-Oxoglutarate <=> 3-Sulfopyruvate + L-Glutamate (R02433, EC 2.6.1.1). Catalysed by aspartate aminotransferase: aspC, BF638R_1601.
  D-Alanine <=> D-Alanyl-D-alanine. ATP + 2 D-Alanine <=> ADP + Orthophosphate + D-Alanyl-D-alanine (R01150, EC 6.3.2.4). Catalysed by D-alanine-D-alanine ligase: ddlA (BF638R_0500).
  Pyruvate <=> Acetate. Pyruvate + Ubiquinone + H2O <=> Acetate + Ubiquinol + CO2 (R03145, EC 1.2.5.1). Catalysed by pyruvate dehydrogenase (quinone): poxB (BF638R_3245).
  3-Sulfinylpyruvate <=> 3-Sulfino-L-alanine. 3-Sulfino-L-alanine + 2-Oxoglutarate <=> 3-Sulfinylpyruvate + L-Glutamate (R02619, EC 2.6.1.1). Catalysed by aspartate aminotransferase: aspC, BF638R_1601.
  3-Sulfino-L-alanine <=> Sulfur dioxide. 3-Sulfino-L-alanine <=> L-Alanine + Sulfur dioxide (R00863, EC 4.1.1.12). Catalysed by aspartate 4-decarboxylase: BF638R_1530.
  3-Sulfino-L-alanine <=> Hypotaurine. 3-Sulfino-L-alanine <=> Hypotaurine + CO2 (R02466, EC 4.1.1.15). Catalysed by glutamate decarboxylase: gadB.
  Taurine <=> L-Cysteate. L-Cysteate <=> Taurine + CO2 (R01682, EC 4.1.1.15). Catalysed by glutamate decarboxylase: gadB.
  Mercaptopyruvate <=> L-Cysteine. L-Cysteine + 2-Oxoglutarate <=> Mercaptopyruvate + Glutamate (R00896, EC 2.6.1.1). Catalysed by aspartate aminotransferase: aspC, BF638R_1601.
  Methylglyoxal <=> Hydroxyacetone. Methylglyoxal + NADPH + H+ <=> Hydroxyacetone + NADP+ (R02528, EC 1.1.1.-). Catalysed by NADP-dependent alcohol dehydrogenase: BF638R_2675.
  Phosphoenolpyruvate <=> Pyruvate. Nucleoside triphosphate + Pyruvate <=> NDP + Phosphoenolpyruvate (R02320, EC 2.7.1.40). Catalysed by pyruvate kinase: pyk.
  Oxaloacetate <=> L-Aspartate. L-Aspartate + H2O + Oxygen <=> Oxaloacetate + Ammonia + Hydrogen peroxide (R00357, EC 1.4.3.16). Catalysed by L-aspartate oxidase: nadB.
  Oxaloacetate <=> Pyruvate. Oxaloacetate + 2 Sodium cation <=> Pyruvate + CO2 + 2 Sodium cation (R12212, EC 7.2.4.2). Catalysed by oxaloacetate decarboxylase (Na+ extruding) subunit gamma: BF638R_2829; carboxybiotin decarboxylase: mmdB (BF638R_1123), BF638R_2827, mmdB (BF638R_3155).
  L-Threonine O-3-phosphate <=> D-1-Aminopropan-2-ol O-phosphate. L-Threonine O-3-phosphate <=> D-1-Aminopropan-2-ol O-phosphate + CO2 (R06530, EC 4.1.1.81). Catalysed by threonine-phosphate decarboxylase: BF638R_2484.
  Glyoxylate <=> Glycolate. Glycolate + NAD+ <=> Glyoxylate + NADH + H+ (R00717, EC 1.1.1.29). Catalysed by glycerate dehydrogenase: BF638R_1916.
  2-Oxoglutarate <=> Succinyl-CoA. 2-Oxoglutarate + CoA + NAD+ <=> Succinyl-CoA + CO2 + NADH + H+ (R08549, EC 1.2.1.105). Catalysed by dihydrolipoyl dehydrogenase: pdhD, lpd; 2-oxoglutarate dehydrogenase E2 component (dihydrolipoamide succinyltransferase): BF638R_1636.
  D-Glutamate <=> D-Glutamine. D-Glutamine + H2O <=> D-Glutamate + Ammonia (R01579, EC 3.5.1.2). Catalysed by glutaminase: glsA.
  Mandelonitrile <=> Prunasin. Prunasin + H2O <=> Mandelonitrile + D-Glucose (R02558, EC 3.2.1.21). Catalysed by beta-glucosidase: cbg (BF638R_0335), bglX (BF638R_0396), BF638R_0816, bglX (BF638R_0824), BF638R_0920, BF638R_2910, bglX (BF638R_4252).
  Prunasin <=> Amygdalin. Prunasin + D-Glucose <=> Amygdalin + H2O (R02985, EC 3.2.1.21). Catalysed by beta-glucosidase: cbg, bglX, BF638R_0816, BF638R_0920, BF638R_2910.
  Isoquercitrin <=> Rutin. Rutin + H2O <=> Isoquercitrin + beta-L-Rhamnose (R13063, EC 3.2.1.40). Catalysed by alpha-L-rhamnosidase: BF638R_0375, BF638R_0595.
  Quercetin <=> Isoquercitrin. Isoquercitrin + H2O <=> Quercetin + beta-D-Glucose (R13065, EC 3.2.1.21). Catalysed by beta-glucosidase: cbg, bglX, BF638R_0816, BF638R_0920, BF638R_2910.
  Itaconate <=> Itaconyl-CoA. ATP + Itaconate + CoA <=> ADP + Orthophosphate + Itaconyl-CoA (R02404, EC 6.2.1.5). Catalysed by succinyl-CoA synthetase alpha subunit: sucD; succinyl-CoA synthetase beta subunit: sucC.
  Glycerone phosphate <=> Methylglyoxal. Glycerone phosphate <=> Methylglyoxal + Orthophosphate (R01016, EC 4.2.3.3). Catalysed by methylglyoxal synthase: mgsA (BF638R_3697).
  D-Fructose 6-phosphate <=> D-Fructose 1,6-bisphosphate. Diphosphate + D-Fructose 6-phosphate <=> Orthophosphate + D-Fructose 1,6-bisphosphate (R00764, EC 2.7.1.90). Catalysed by diphosphate-dependent phosphofructokinase: BF638R_2943; ATP-dependent phosphofructokinase / diphosphate-dependent phosphofructokinase: pfkA2.
  GTP <=> Guanosine 3'-diphosphate 5'-triphosphate. ATP + GTP <=> AMP + Guanosine 3'-diphosphate 5'-triphosphate (R00429, EC 2.7.6.5). Catalysed by GTP diphosphokinase / guanosine-3',5'-bis(diphosphate) 3'-diphosphatase: relA (BF638R_0734), relA (BF638R_2281).
  Guanosine 3'-diphosphate 5'-triphosphate <=> Guanosine 3',5'-bis(diphosphate). Guanosine 3'-diphosphate 5'-triphosphate + H2O <=> Guanosine 3',5'-bis(diphosphate) + Orthophosphate (R03409, EC 3.6.1.11, 3.6.1.40). Catalysed by exopolyphosphatase / guanosine-5'-triphosphate,3'-diphosphate pyrophosphatase: BF638R_2674.
  Guanosine 3',5'-bis(diphosphate) <=> GDP. Guanosine 3',5'-bis(diphosphate) + H2O <=> GDP + Diphosphate (R00336, EC 3.1.7.2). Catalysed by GTP diphosphokinase / guanosine-3',5'-bis(diphosphate) 3'-diphosphatase: relA.
  GDP <=> GTP. GTP + Pyruvate <=> GDP + Phosphoenolpyruvate (R00430, EC 2.7.1.40). Catalysed by pyruvate kinase: pyk.
  Guanine <=> GMP. GMP + Diphosphate <=> Guanine + 5-Phospho-alpha-D-ribose 1-diphosphate (R01229, EC 2.4.2.22, 2.4.2.8). Catalysed by hypoxanthine phosphoribosyltransferase: BF638R_1102; xanthine phosphoribosyltransferase: BF638R_1703.
  Xanthine <=> Xanthosine 5'-phosphate. Xanthosine 5'-phosphate + Diphosphate <=> Xanthine + 5-Phospho-alpha-D-ribose 1-diphosphate (R02142, EC 2.4.2.22, 2.4.2.8). Catalysed by hypoxanthine phosphoribosyltransferase: BF638R_1102; xanthine phosphoribosyltransferase: BF638R_1703.
  Xanthosine 5'-phosphate <=> Xanthosine. Xanthosine 5'-phosphate + H2O <=> Xanthosine + Orthophosphate (R02719, EC 3.1.3.5). Catalysed by 5'-nucleotidase: nt5E; 5'/3'-nucleotidase: surE.
  Xanthosine <=> Xanthine. Xanthosine + Orthophosphate <=> Xanthine + alpha-D-Ribose 1-phosphate (R02297, EC 2.4.2.1). Catalysed by purine-nucleoside phosphorylase: punA.
  dGTP <=> dGMP. dGTP + H2O <=> dGMP + Diphosphate (R01855, EC 3.6.1.-). Catalysed by XTP/dITP diphosphohydrolase: BF638R_4534.
  dGTP <=> Deoxyguanosine. dGTP + H2O <=> Deoxyguanosine + Triphosphate (R01856, EC 3.1.5.1). Catalysed by dGTPase: dgt (BF638R_0328).
  Deoxyguanosine <=> dGMP. dGMP + H2O <=> Deoxyguanosine + Orthophosphate (R01968, EC 3.1.3.5). Catalysed by 5'-nucleotidase: nt5E; 5'/3'-nucleotidase: surE.
  Deoxyguanosine <=> Guanine. Deoxyguanosine + Orthophosphate <=> Guanine + 2-Deoxy-D-ribose 1-phosphate (R01969, EC 2.4.2.1). Catalysed by purine-nucleoside phosphorylase: punA.
  GTP <=> dGTP. GTP + Formate <=> dGTP + CO2 + H2O (R11633, EC 1.1.98.6). Catalysed by ribonucleoside-triphosphate reductase (formate): BF638R_3508.
  Dihydrofolate <=> Folate. Dihydrofolate + NAD+ <=> Folate + NADH + H+ (R02235, EC 1.5.1.3). Catalysed by dihydrofolate reductase: dfrA.
  Folate <=> Tetrahydrofolate. Tetrahydrofolate + 2 NAD+ <=> Folate + 2 NADH + 2 H+ (R00937, EC 1.5.1.3). Catalysed by dihydrofolate reductase: dfrA.
  Tetrahydrofolate <=> Folinic acid. Folinic acid + L-Glutamate <=> Tetrahydrofolate + N-Formyl-L-glutamate (R03189, EC 2.1.2.5). Catalysed by glutamate formiminotransferase / 5-formyltetrahydrofolate cyclo-ligase: ftcD.
  Folinic acid <=> 5,10-Methenyltetrahydrofolate. ATP + Folinic acid + H+ <=> ADP + Orthophosphate + 5,10-Methenyltetrahydrofolate (R02301, EC 6.3.3.2). Catalysed by glutamate formiminotransferase / 5-formyltetrahydrofolate cyclo-ligase: ftcD; 5-formyltetrahydrofolate cyclo-ligase: BF638R_0940.
  Tetrahydrofolate <=> 10-Formyltetrahydrofolate. L-Methionyl-tRNA + 10-Formyltetrahydrofolate <=> Tetrahydrofolate + N-Formylmethionyl-tRNA (R03940, EC 2.1.2.9). Catalysed by methionyl-tRNA formyltransferase: fmt (BF638R_3744).
  Tetrahydrofolate <=> 5,10-Methenyltetrahydrofolate. 5'-Phosphoribosylglycinamide + 5,10-Methenyltetrahydrofolate + H2O <=> 5'-Phosphoribosyl-N-formylglycinamide + Tetrahydrofolate (R04326, EC 2.1.2.2). Catalysed by phosphoribosylglycinamide formyltransferase 1: purN.
  Folate <=> Tetrahydrofolate. Tetrahydrofolate + 2 NADP+ <=> Folate + 2 NADPH + 2 H+ (R00940, EC 1.5.1.3). Catalysed by dihydrofolate reductase: dfrA.
  Dihydrofolate <=> Folate. Dihydrofolate + NADP+ <=> Folate + NADPH + H+ (R02236, EC 1.5.1.3). Catalysed by dihydrofolate reductase: dfrA.
  L-Methionine <=> Methanethiol. O-Acetyl-L-homoserine + Methanethiol <=> L-Methionine + Acetate (R00651, EC 2.5.1.49). Catalysed by O-acetylhomoserine (thiol)-lyase: BF638R_0972, BF638R_1410, BF638R_3378.
  AMP <=> Adenine. AMP + H2O <=> Adenine + D-Ribose 5-phosphate (R00182, EC 3.2.2.4). Catalysed by AMP nucleosidase: BF638R_2438.
  Adenosine <=> Adenine. Adenosine + Orthophosphate <=> Adenine + alpha-D-Ribose 1-phosphate (R01561, EC 2.4.2.1). Catalysed by purine-nucleoside phosphorylase: punA; purine-nucleoside/S-methyl-5'-thioadenosine phosphorylase / adenosine deaminase: BF638R_1105.
  AMP <=> Adenine. AMP + Diphosphate <=> Adenine + 5-Phospho-alpha-D-ribose 1-diphosphate (R00190, EC 2.4.2.7). Catalysed by adenine phosphoribosyltransferase: apt (BF638R_0100).
  dATP <=> dADP. dATP + Pyruvate <=> dADP + Phosphoenolpyruvate (R01138, EC 2.7.1.40). Catalysed by pyruvate kinase: pyk.
  dADP <=> dAMP. ATP + dAMP <=> ADP + dADP (R01547, EC 2.7.4.3). Catalysed by adenylate kinase: BF638R_1103.
  dAMP <=> Deoxyadenosine. dAMP + H2O <=> Deoxyadenosine + Orthophosphate (R02088, EC 3.1.3.5). Catalysed by 5'-nucleotidase: nt5E; 5'/3'-nucleotidase: surE.
  Deoxyadenosine <=> Adenine. Deoxyadenosine + Orthophosphate <=> Adenine + 2-Deoxy-D-ribose 1-phosphate (R02557, EC 2.4.2.1). Catalysed by purine-nucleoside phosphorylase: punA.
  ATP <=> dATP. ATP + Formate <=> dATP + CO2 + H2O (R11634, EC 1.1.98.6). Catalysed by ribonucleoside-triphosphate reductase (formate): BF638R_3508.
  L-Methionine <=> L-Methionine S-oxide. L-Methionine + Thioredoxin disulfide + H2O <=> L-Methionine S-oxide + Thioredoxin (R02025, EC 1.8.4.14). Catalysed by L-methionine (R)-S-oxide reductase: BF638R_1844.
  Cob(I)yrinate a,c diamide <=> Adenosyl cobyrinate a,c diamide. Cob(I)yrinate a,c diamide + ATP <=> Adenosyl cobyrinate a,c diamide + Triphosphate (R05220, EC 2.5.1.17). Catalysed by cob(I)alamin adenosyltransferase: BF638R_2495, BF638R_4133.
  1-(5'-Phosphoribosyl)-5-amino-4-imidazolecarboxamide <=> 5-Amino-4-imidazolecarboxyamide. 1-(5'-Phosphoribosyl)-5-amino-4-imidazolecarboxamide + Diphosphate <=> 5-Amino-4-imidazolecarboxyamide + 5-Phospho-alpha-D-ribose 1-diphosphate (R04378, EC 2.4.2.7). Catalysed by adenine phosphoribosyltransferase: apt.
  Hypoxanthine <=> Deoxyinosine. Deoxyinosine + Orthophosphate <=> Hypoxanthine + 2-Deoxy-D-ribose 1-phosphate (R02748, EC 2.4.2.1). Catalysed by purine-nucleoside phosphorylase: punA.
  IMP <=> Hypoxanthine. IMP + Diphosphate <=> Hypoxanthine + 5-Phospho-alpha-D-ribose 1-diphosphate (R01132, EC 2.4.2.8). Catalysed by hypoxanthine phosphoribosyltransferase: BF638R_1102.
  Dimethylallyl diphosphate <=> tRNA containing 6-isopentenyladenosine. Dimethylallyl diphosphate + tRNA adenine <=> Diphosphate + tRNA containing 6-isopentenyladenosine (R01122, EC 2.5.1.75). Catalysed by tRNA dimethylallyltransferase: miaA (BF638R_0883), BF638R_1002.
  3-Methyl-2-oxobutanoic acid <=> [Dihydrolipoyllysine-residue (2-methylpropanoyl)transferase] S-(2-methylpropanoyl)dihydrolipoyllysine. 3-Methyl-2-oxobutanoic acid + Enzyme N6-(lipoyl)lysine <=> [Dihydrolipoyllysine-residue (2-methylpropanoyl)transferase] S-(2-methylpropanoyl)dihydrolipoyllysine + CO2 (R01701, EC 1.2.4.4). Catalysed by 2-oxoisovalerate dehydrogenase E1 component: BF638R_1637.
  2-Oxobutanoate <=> Propanoyl-CoA. 2-Oxobutanoate + CoA <=> Propanoyl-CoA + Formate (R06987, EC 2.3.1.54). Catalysed by formate C-acetyltransferase: pflB.
  2-Oxobutanoate <=> 2-(alpha-Hydroxypropyl)thiamine diphosphate. 2-Oxobutanoate + Thiamin diphosphate <=> 2-(alpha-Hydroxypropyl)thiamine diphosphate + CO2 (R10996, EC 1.2.4.4). Catalysed by 2-oxoisovalerate dehydrogenase E1 component: BF638R_1637.
  2-(alpha-Hydroxypropyl)thiamine diphosphate <=> Enzyme N6-(S-propyldihydrolipoyl)lysine. 2-(alpha-Hydroxypropyl)thiamine diphosphate + Enzyme N6-(lipoyl)lysine <=> Enzyme N6-(S-propyldihydrolipoyl)lysine + Thiamin diphosphate (R10997, EC 1.2.4.4). Catalysed by 2-oxoisovalerate dehydrogenase E1 component: BF638R_1637.
  (S)-3-Methyl-2-oxopentanoic acid <=> [Dihydrolipoyllysine-residue (2-methylpropanoyl)transferase] S-(2-methylbutanoyl)dihydrolipoyllysine. (S)-3-Methyl-2-oxopentanoic acid + Enzyme N6-(lipoyl)lysine <=> [Dihydrolipoyllysine-residue (2-methylpropanoyl)transferase] S-(2-methylbutanoyl)dihydrolipoyllysine + CO2 (R04225, EC 1.2.4.4). Catalysed by 2-oxoisovalerate dehydrogenase E1 component: BF638R_1637.
  alpha-D-Glucose <=> D-Fructose (R00878, EC 5.3.1.5). Catalysed by xylose isomerase: BF638R_2367.
  D-Fructose <=> D-Fructose 6-phosphate. ATP + D-Fructose <=> ADP + D-Fructose 6-phosphate (R00760, EC 2.7.1.1, 2.7.1.4). Catalysed by hexokinase: BF638R_2514; fructokinase: frk (BF638R_0123), BF638R_3201.
  D-Fructose 1-phosphate <=> Glycerone phosphate. D-Fructose 1-phosphate <=> Glycerone phosphate + D-Glyceraldehyde (R02568, EC 4.1.2.13). Catalysed by fructose-bisphosphate aldolase, class II: fba; fructose-bisphosphate aldolase, class I: fbaB.
  alpha-D-Glucose <=> beta-D-Glucose (R01602, EC 5.1.3.3). Catalysed by aldose 1-epimerase: galM, BF638R_1665, BF638R_4265.
  beta-D-Glucose <=> beta-D-Glucose 6-phosphate. ATP + beta-D-Glucose <=> ADP + beta-D-Glucose 6-phosphate (R01600, EC 2.7.1.1, 2.7.1.2). Catalysed by hexokinase: BF638R_2514; glucokinase: glcK, BF638R_1750.
  alpha-D-Glucose <=> Dextrin. Dextrin + H2O <=> D-Glucose + Dextrin (R01791, EC 3.2.1.3). Catalysed by glucan 1,4-alpha-glucosidase: susB (BF638R_1205).
  CTP <=> CMP. CTP + H2O <=> CMP + Diphosphate (R00515, EC 3.6.1.-). Catalysed by nucleoside triphosphate pyrophosphatase: BF638R_3145.
  CMP <=> Cytidine. CMP + H2O <=> Cytidine + Orthophosphate (R00511, EC 3.1.3.5, 3.1.3.-). Catalysed by 5'-nucleotidase: nt5E; 5'/3'-nucleotidase: surE; pyrimidine 5'-nucleotidase: yjjG (BF638R_0634).
  Cytidine <=> Uridine. Cytidine + H2O <=> Uridine + Ammonia (R01878, EC 3.5.4.5). Catalysed by cytidine deaminase: cdd (BF638R_1506).
  CMP <=> Cytidine. ATP + Cytidine <=> ADP + CMP (R00513, EC 2.7.1.48). Catalysed by uridine kinase: udk (BF638R_3042), BF638R_4233.
  CMP <=> Cytidine. UTP + Cytidine <=> UDP + CMP (R00516). Catalysed by uridine kinase: udk, BF638R_4233.
  CMP <=> Cytidine. GTP + Cytidine <=> GDP + CMP (R00517, EC 2.7.1.48). Catalysed by uridine kinase: udk, BF638R_4233.
  CMP <=> Cytidine. dATP + Cytidine <=> dADP + CMP (R01548). Catalysed by uridine kinase: udk, BF638R_4233.
  CMP <=> Cytidine. dGTP + Cytidine <=> dGDP + CMP (R02091). Catalysed by uridine kinase: udk, BF638R_4233.
  CMP <=> Cytidine. dCTP + Cytidine <=> dCDP + CMP (R02371). Catalysed by uridine kinase: udk, BF638R_4233.
  CMP <=> Cytidine. dUTP + Cytidine <=> dUDP + CMP (R02372). Catalysed by uridine kinase: udk, BF638R_4233.
  CDP <=> CMP. ATP + CMP <=> ADP + CDP (R00512, EC 2.7.4.25). Catalysed by CMP/dCMP kinase: cmk (BF638R_3561).
  dUMP <=> dCMP. dCMP + H2O <=> dUMP + Ammonia (R01663, EC 3.5.4.12). Catalysed by dCMP deaminase: BF638R_0942.
  dUTP <=> UTP. UTP + Formate <=> dUTP + CO2 + H2O (R11635, EC 1.1.98.6). Catalysed by ribonucleoside-triphosphate reductase (formate): BF638R_3508.
  CTP <=> dCTP. CTP + Formate <=> dCTP + CO2 + H2O (R11636, EC 1.1.98.6). Catalysed by ribonucleoside-triphosphate reductase (formate): BF638R_3508.
  L-Lysine <=> (3S)-3,6-Diaminohexanoate (R00461, EC 5.4.3.2). Catalysed by lysine 2,3-aminomutase: BF638R_3409.
  Glutaconyl-1-CoA <=> Crotonoyl-CoA. Glutaconyl-1-CoA <=> Crotonoyl-CoA + CO2 (R03028, EC 1.3.8.6, 7.2.4.5). Catalysed by carboxybiotin decarboxylase: mmdB, BF638R_2827.
  L-Serine <=> Dehydroalanine. L-Serine <=> Dehydroalanine + H2O (R00590, EC 4.3.1.17). Catalysed by L-serine dehydratase: BF638R_1283.
  L-Serine <=> 5,10-Methylenetetrahydromethanopterin. L-Serine + 5,6,7,8-Tetrahydromethanopterin <=> 5,10-Methylenetetrahydromethanopterin + Glycine + H2O (R09099, EC 2.1.2.1). Catalysed by glycine hydroxymethyltransferase: glyA.
  N-Acetyl-D-glucosamine <=> N-Acetyl-D-mannosamine (R01207, EC 5.1.3.8). Catalysed by N-acylglucosamine 2-epimerase: BF638R_1717, BF638R_4099.
  Chitobiose <=> N-Acetyl-D-glucosamine. Chitobiose + H2O <=> 2 N-Acetyl-D-glucosamine (R00022, EC 3.2.1.52). Catalysed by hexosaminidase: nahA, BF638R_0711, BF638R_1016, nahB, nahC, BF638R_2251, BF638R_3111, BF638R_3114, BF638R_3685, BF638R_4105.
  Uroporphyrinogen I <=> Coproporphyrinogen I. Uroporphyrinogen I <=> Coproporphyrinogen I + 4 CO2 (R04972, EC 4.1.1.37). Catalysed by uroporphyrinogen decarboxylase: BF638R_2911.
  Hydroxyproline <=> L-1-Pyrroline-3-hydroxy-5-carboxylate. Hydroxyproline + NAD+ <=> L-1-Pyrroline-3-hydroxy-5-carboxylate + NADH + H+ (R03291, EC 1.5.1.2). Catalysed by pyrroline-5-carboxylate reductase: proC.
  Hydroxyproline <=> L-1-Pyrroline-3-hydroxy-5-carboxylate. Hydroxyproline + NADP+ <=> L-1-Pyrroline-3-hydroxy-5-carboxylate + NADPH + H+ (R03293, EC 1.5.1.2). Catalysed by pyrroline-5-carboxylate reductase: proC.
  alpha-D-Ribose 1-phosphate <=> D-Ribose 5-phosphate (R01057, EC 5.4.2.2). Catalysed by phosphoglucomutase: BF638R_1493.
  UMP <=> UTP. UTP + H2O <=> UMP + Diphosphate (R00662, EC 3.6.1.-). Catalysed by nucleoside triphosphate pyrophosphatase: BF638R_3145.
  UMP <=> Uridine. UMP + H2O <=> Uridine + Orthophosphate (R00963, EC 3.1.3.5, 3.1.3.-). Catalysed by 5'-nucleotidase: nt5E; 5'/3'-nucleotidase: surE; pyrimidine 5'-nucleotidase: yjjG.
  UMP <=> Uracil. UMP + Diphosphate <=> Uracil + 5-Phospho-alpha-D-ribose 1-diphosphate (R00966, EC 2.4.2.9). Catalysed by uracil phosphoribosyltransferase: BF638R_4325.
  UMP <=> Uridine. UTP + Uridine <=> UDP + UMP (R00967). Catalysed by uridine kinase: udk, BF638R_4233.
  UMP <=> Uridine. GTP + Uridine <=> GDP + UMP (R00968, EC 2.7.1.48). Catalysed by uridine kinase: udk, BF638R_4233.
  UMP <=> Uridine. ITP + Uridine <=> IDP + UMP (R00970). Catalysed by uridine kinase: udk, BF638R_4233.
  UMP <=> Uridine. dGTP + Uridine <=> dGDP + UMP (R01880). Catalysed by uridine kinase: udk, BF638R_4233.
  UMP <=> Uridine. dTTP + Uridine <=> dTDP + UMP (R02097). Catalysed by uridine kinase: udk, BF638R_4233.
  UMP <=> Uridine. dCTP + Uridine <=> dCDP + UMP (R02327). Catalysed by uridine kinase: udk, BF638R_4233.
  UMP <=> Uridine. dUTP + Uridine <=> dUDP + UMP (R02332). Catalysed by uridine kinase: udk, BF638R_4233.
  Thiamin diphosphate <=> Thiamin monophosphate. Thiamin diphosphate + H2O <=> Thiamin monophosphate + Orthophosphate (R00615, EC 3.6.1.-). Catalysed by ribosome biogenesis GTPase / thiamine phosphate phosphatase: engC.
  Thiamin diphosphate <=> Thiamin triphosphate. Thiamin diphosphate + ADP <=> Thiamin triphosphate + AMP (R11319, EC 2.7.4.3). Catalysed by adenylate kinase: BF638R_1103.
  1-Phosphatidyl-D-myo-inositol <=> Inositol 1-phosphate. 1-Phosphatidyl-D-myo-inositol + H2O <=> Inositol 1-phosphate + 1,2-Diacyl-sn-glycerol (R03332, EC 4.6.1.13). Catalysed by 1-phosphatidylinositol phosphodiesterase: BF638R_1749.
  Inositol 1-phosphate <=> myo-Inositol. Inositol 1-phosphate + H2O <=> myo-Inositol + Orthophosphate (R01185, EC 3.1.3.25). Catalysed by myo-inositol-1(or 4)-monophosphatase: suhB.
  2-Polyprenyl-6-methoxy-1,4-benzoquinone <=> 2-Polyprenyl-3-methyl-6-methoxy-1,4-benzoquinone. 2-Polyprenyl-6-methoxy-1,4-benzoquinone + S-Adenosyl-L-methionine <=> 2-Polyprenyl-3-methyl-6-methoxy-1,4-benzoquinone + S-Adenosyl-L-homocysteine (R08774). Catalysed by demethylmenaquinone methyltransferase / 2-methoxy-6-polyprenyl-1,4-benzoquinol methylase: ubiE.
  Links Ubiquinol and Ubiquinone. 2 Ubiquinol + Oxygen + 4 H+ <=> 2 Ubiquinone + 2 H2O + 4 H+ (R11325, EC 7.1.1.7). Catalysed by cytochrome bd ubiquinol oxidase subunit I: cydA (BF638R_1909); cytochrome bd ubiquinol oxidase subunit II: cydB (BF638R_1910).
  Carboxynorspermidine <=> Norspermidine. Carboxynorspermidine <=> Norspermidine + CO2 (R09082, EC 4.1.1.96). Catalysed by carboxynorspermidine decarboxylase: BF638R_2542.
  meso-2,6-Diaminoheptanedioate <=> UDP-N-acetylmuramoyl-L-alanyl-gamma-D-glutamyl-meso-2,6-diaminopimelate. ATP + UDP-N-acetylmuramoyl-L-alanyl-D-glutamate + meso-2,6-Diaminoheptanedioate <=> ADP + Orthophosphate + UDP-N-acetylmuramoyl-L-alanyl-gamma-D-glutamyl-meso-2,6-diaminopimelate (R02788, EC 6.3.2.13). Catalysed by UDP-N-acetylmuramoyl-L-alanyl-D-glutamate--2,6-diaminopimelate ligase: murE (BF638R_0310).
  UDP-N-acetylmuramoyl-L-alanyl-gamma-D-glutamyl-meso-2,6-diaminopimelate <=> UDP-N-acetylmuramoyl-L-alanyl-D-glutamyl-6-carboxy-L-lysyl-D-alanyl-D-alanine. ATP + UDP-N-acetylmuramoyl-L-alanyl-gamma-D-glutamyl-meso-2,6-diaminopimelate + D-Alanyl-D-alanine <=> ADP + Orthophosphate + UDP-N-acetylmuramoyl-L-alanyl-D-glutamyl-6-carboxy-L-lysyl-D-alanyl-D-alanine (R04617, EC 6.3.2.10). Catalysed by Alr-MurF fusion protein: BF638R_0872; UDP-N-acetylmuramoyl-tripeptide--D-alanyl-D-alanine ligase: murF (BF638R_0457).
  UDP-N-acetylmuramoyl-L-alanyl-D-glutamyl-6-carboxy-L-lysyl-D-alanyl-D-alanine <=> Undecaprenyl-diphospho-N-acetylmuramoyl-L-alanyl-D-glutamyl-meso-2,6-diaminopimeloyl-D-alanyl-D-alanine. UDP-N-acetylmuramoyl-L-alanyl-D-glutamyl-6-carboxy-L-lysyl-D-alanyl-D-alanine + di-trans,poly-cis-Undecaprenyl phosphate <=> UMP + Undecaprenyl-diphospho-N-acetylmuramoyl-L-alanyl-D-glutamyl-meso-2,6-diaminopimeloyl-D-alanyl-D-alanine (R05630, EC 2.7.8.13). Catalysed by phospho-N-acetylmuramoyl-pentapeptide-transferase: mraY (BF638R_0309).
  Undecaprenyl-diphospho-N-acetylmuramoyl-L-alanyl-D-glutamyl-meso-2,6-diaminopimeloyl-D-alanyl-D-alanine <=> Undecaprenyl-diphospho-N-acetylmuramoyl-(N-acetylglucosamine)-L-alanyl-D-glutamyl-meso-2,6-diaminopimeloyl-D-alanyl-D-alanine. Undecaprenyl-diphospho-N-acetylmuramoyl-L-alanyl-D-glutamyl-meso-2,6-diaminopimeloyl-D-alanyl-D-alanine + UDP-N-acetyl-alpha-D-glucosamine <=> Undecaprenyl-diphospho-N-acetylmuramoyl-(N-acetylglucosamine)-L-alanyl-D-glutamyl-meso-2,6-diaminopimeloyl-D-alanyl-D-alanine + UDP (R05032, EC 2.4.1.227). Catalysed by UDP-N-acetylglucosamine--N-acetylmuramyl-(pentapeptide) pyrophosphoryl-undecaprenol N-acetylglucosamine transferase: murG (BF638R_0306).
  Sucrose <=> D-Glucose + D-Fructose. Sucrose + H2O <=> D-Fructose + D-Glucose (R00801, EC 3.2.1.20). Catalysed by alpha-glucosidase: BF638R_1401, BF638R_3329, BF638R_3837.
  Cellobiose <=> D-Glucose. Cellobiose + H2O <=> 2 D-Glucose (R00306, EC 3.2.1.21). Catalysed by beta-glucosidase: cbg, bglX, BF638R_0816, BF638R_0920, BF638R_2910.
  Cellodextrin <=> Cellobiose. Cellodextrin + (n-2) H2O <=> (n-2) D-Glucose + Cellobiose (R02887, EC 3.2.1.21). Catalysed by beta-glucosidase: cbg, bglX, BF638R_0816, BF638R_0920, BF638R_2910.
  beta-D-Glucoside <=> D-Glucose. beta-D-Glucoside + H2O <=> D-Glucose + ROH (R03527, EC 3.2.1.21). Catalysed by beta-glucosidase: cbg, bglX, BF638R_0816, BF638R_0920, BF638R_2910.
  L-Xylulose <=> L-Xylulose 1-phosphate. ATP + L-Xylulose <=> ADP + L-Xylulose 1-phosphate (R01902, EC 2.7.1.5). Catalysed by rhamnulokinase: fucK (BF638R_0268).
  Phenylacetyl-CoA <=> Phenylacetic acid. Phenylacetyl-CoA + H2O <=> Phenylacetic acid + CoA (R09840, EC 3.1.2.-). Catalysed by acyl-CoA thioesterase: BF638R_0148.
  3-Hydroxyanthranilate <=> Cinnavalininate. 2 3-Hydroxyanthranilate + 4 Oxygen <=> Cinnavalininate + 2 Superoxide + 2 Hydrogen peroxide + 2 H+ (R02670, EC 1.11.1.6). Catalysed by catalase: katA (BF638R_1262).
  Nicotinate D-ribonucleotide <=> Nicotinate. Nicotinate D-ribonucleotide + Diphosphate + ADP + Orthophosphate <=> Nicotinate + 5-Phospho-alpha-D-ribose 1-diphosphate + ATP + H2O + H+ (R01724, EC 6.3.4.21). Catalysed by nicotinate phosphoribosyltransferase: pncB (BF638R_3362).
  Nicotinate D-ribonucleotide <=> Deamino-NAD+. Deamino-NAD+ + H2O <=> AMP + Nicotinate D-ribonucleotide (R03004, EC 3.6.1.22). Catalysed by NAD+ diphosphatase: BF638R_1501.
  Nicotinate D-ribonucleotide <=> Nicotinate D-ribonucleoside. Nicotinate D-ribonucleotide + H2O <=> Nicotinate D-ribonucleoside + Orthophosphate (R03346, EC 3.1.3.5). Catalysed by 5'-nucleotidase: nt5E; 5'/3'-nucleotidase: surE.
  Nicotinate D-ribonucleoside <=> Nicotinate. Nicotinate D-ribonucleoside + Orthophosphate <=> Nicotinate + alpha-D-Ribose 1-phosphate + H+ (R02295, EC 2.4.2.1). Catalysed by purine-nucleoside phosphorylase: punA.
  NAD+ <=> NADP+. ATP + NAD+ <=> ADP + NADP+ (R00104, EC 2.7.1.23). Catalysed by NAD+ kinase: BF638R_3816.
  NAD+ <=> Nicotinamide. NAD+ + Histone N6-acetyl-L-lysine + H2O <=> Nicotinamide + Histone-L-lysine + O-Acetyl-ADP-ribose + H+ (R10633, EC 2.3.1.286). Catalysed by NAD-dependent protein deacetylase/lipoamidase: cobB (BF638R_4466).
  NAD+ <=> Nicotinamide. NAD+ + Protein N6-acetyl-L-lysine + H2O <=> Nicotinamide + Protein lysine + O-Acetyl-ADP-ribose + H+ (R10634, EC 2.3.1.286). Catalysed by NAD-dependent protein deacetylase/lipoamidase: cobB.
  dGDP <=> dGTP. dGTP + Pyruvate <=> dGDP + Phosphoenolpyruvate (R01858, EC 2.7.1.40). Catalysed by pyruvate kinase: pyk.
  dGDP <=> dGMP. ATP + dGMP <=> ADP + dGDP (R02090, EC 2.7.4.8). Catalysed by guanylate kinase: gmk.
  dCDP <=> dCMP. ATP + dCMP <=> ADP + dCDP (R01665, EC 2.7.4.25). Catalysed by CMP/dCMP kinase: cmk.
  Links Enzyme N6-(lipoyl)lysine + 4-Methyl-2-oxopentanoate and [Dihydrolipoyllysine-residue (2-methylpropanoyl)transferase] S-(3-methylbutanoyl)dihydrolipoyllysine. 4-Methyl-2-oxopentanoate + Enzyme N6-(lipoyl)lysine <=> [Dihydrolipoyllysine-residue (2-methylpropanoyl)transferase] S-(3-methylbutanoyl)dihydrolipoyllysine + CO2 (R01702, EC 1.2.4.4). Catalysed by 2-oxoisovalerate dehydrogenase E1 component: BF638R_1637.
  1,4-beta-D-Mannan <=> D-Mannose. 1,4-beta-D-Mannan + (n-1) H2O <=> n D-Mannose (R01332, EC 3.2.1.78). Catalysed by mannan endo-1,4-beta-mannosidase: manA (BF638R_0822), manA (BF638R_0829); mannan endo-1,4-beta-mannosidase: BF638R_0823.
  L-Alanine <=> Pyruvate. L-Alanine + NAD+ + H2O <=> Pyruvate + Ammonia + NADH + H+ (R00396, EC 1.4.1.1). Catalysed by alanine dehydrogenase: ald (BF638R_1490).
  L-Alanine <=> L-Aspartate. L-Aspartate <=> L-Alanine + CO2 (R00397, EC 4.1.1.12). Catalysed by aspartate 4-decarboxylase: BF638R_1530.
  L-Alanine <=> D-Alanine (R00401, EC 5.1.1.1). Catalysed by Alr-MurF fusion protein: BF638R_0872.
  Indole <=> L-Tryptophan. L-Serine + Indole <=> L-Tryptophan + H2O (R00674, EC 4.2.1.20). Catalysed by tryptophan synthase alpha chain: trpA; tryptophan synthase beta chain: trpB; tryptophan synthase beta chain: trpB.
  Pyridoxal phosphate <=> Pyridoxamine phosphate. Pyridoxamine phosphate + H2O + Oxygen <=> Pyridoxal phosphate + Ammonia + Hydrogen peroxide (R00277, EC 1.4.3.5). Catalysed by pyridoxamine 5'-phosphate oxidase: pdxH.
  Pyridoxamine phosphate <=> Pyridoxamine. ATP + Pyridoxamine <=> ADP + Pyridoxamine phosphate (R02493, EC 2.7.1.35). Catalysed by pyridoxine kinase: BF638R_3421.
  O-Phospho-L-serine <=> L-Cysteine. O-Phospho-L-serine + Hydrogen sulfide <=> L-Cysteine + Orthophosphate (R07274, EC 2.5.1.47). Catalysed by cysteine synthase: BF638R_3285, cysK.
  Thymidine <=> dTMP. ATP + Thymidine <=> ADP + dTMP (R01567, EC 2.7.1.21). Catalysed by thymidine kinase: tdk (BF638R_0630).
  dTTP <=> dTMP. dTTP + H2O <=> dTMP + Diphosphate (R11323, EC 3.6.1.-). Catalysed by nucleoside triphosphate pyrophosphatase: BF638R_3145.
  Thymidine <=> dTMP. dTMP + H2O <=> Thymidine + Orthophosphate (R01569, EC 3.1.3.5, 3.1.3.-). Catalysed by 5'-nucleotidase: nt5E; 5'/3'-nucleotidase: surE; pyrimidine 5'-nucleotidase: yjjG.
  7,8-Diaminononanoate <=> 8-Amino-7-(carboxyamino)nonanoate. 7,8-Diaminononanoate + CO2 <=> 8-Amino-7-(carboxyamino)nonanoate (R12933, EC 6.3.3.3). Catalysed by dethiobiotin synthetase: bioD.
  Biotin <=> Biotinyl-5'-AMP. ATP + Biotin <=> Diphosphate + Biotinyl-5'-AMP (R01074, EC 6.3.4.15). Catalysed by BirA family transcriptional regulator, biotin operon repressor / biotin---[acetyl-CoA-carboxylase] ligase: BF638R_0675.
  Biotinyl-5'-AMP <=> Holo-[carboxylase]. Biotinyl-5'-AMP + Apo-[carboxylase] <=> AMP + Holo-[carboxylase] (R05145, EC 6.3.4.15). Catalysed by BirA family transcriptional regulator, biotin operon repressor / biotin---[acetyl-CoA-carboxylase] ligase: BF638R_0675.
  HCO3- <=> CO2. HCO3- + H+ <=> CO2 + H2O (R10092, EC 4.2.1.1). Catalysed by carbonic anhydrase: BF638R_3149.
  Starch <=> alpha-D-Glucose. Starch + H2O <=> D-Glucose + Starch (R01790, EC 3.2.1.3). Catalysed by glucan 1,4-alpha-glucosidase: susB.
  Starch <=> Dextrin. Starch <=> Dextrin + Maltose (R02112, EC 3.2.1.1). Catalysed by alpha-amylase: BF638R_3074; alpha-amylase: BF638R_0982.
  Maltodextrin <=> Maltose. Maltodextrin + H2O <=> Maltose (R11262, EC 3.2.1.1). Catalysed by alpha-amylase: BF638R_3074; alpha-amylase: BF638R_0982.
  Maltose <=> D-Glucose. Maltose + H2O <=> 2 D-Glucose (R00028, EC 3.2.1.20). Catalysed by alpha-glucosidase: BF638R_1401, BF638R_3329, BF638R_3837.
  Maltose <=> D-Glucose. Maltose + Orthophosphate <=> D-Glucose + beta-D-Glucose 1-phosphate (R01555, EC 2.4.1.8). Catalysed by maltose phosphorylase: BF638R_3173.
  Maltose <=> D-Glucose. Amylose + n D-Glucose <=> n Maltose (R05196, EC 2.4.1.25). Catalysed by 4-alpha-glucanotransferase: BF638R_3693.
  Tetrahydrobiopterin <=> 7,8-Dihydrobiopterin. Tetrahydrobiopterin + NADP+ <=> 7,8-Dihydrobiopterin + NADPH + H+ (R11765, EC 1.5.1.3). Catalysed by dihydrofolate reductase: dfrA.
  Naringenin 7-O-beta-D-glucoside <=> Naringin. Naringin + H2O <=> Naringenin 7-O-beta-D-glucoside + beta-L-Rhamnose (R13064, EC 3.2.1.40). Catalysed by alpha-L-rhamnosidase: BF638R_0375, BF638R_0595.
  Naringenin <=> Naringenin 7-O-beta-D-glucoside. Naringenin 7-O-beta-D-glucoside + H2O <=> Naringenin + beta-D-Glucose (R13081, EC 3.2.1.21). Catalysed by beta-glucosidase: cbg, bglX, BF638R_0816, BF638R_0920, BF638R_2910.
  N-Acetylneuraminate <=> N-Acetyl-D-mannosamine. N-Acetylneuraminate <=> N-Acetyl-D-mannosamine + Pyruvate (R01811, EC 4.1.3.3). Catalysed by N-acetylneuraminate lyase: BF638R_1716, BF638R_3788.
